# Cardiolipin Biosynthesis CL(16:1(9Z)/16:1(9Z)/18:1(11Z)/22:6(4Z,7Z,10Z,13Z,16Z,19Z)) (SMP0027542, PW028419)

Organism: Homo sapiens
Category: Metabolic

## Summary
Cardiolipin (CL) is an important component of the inner mitochondrial membrane where it constitutes about 20% of the total lipid composition. It is essential for the optimal function of numerous enzymes that are involved in mitochondrial energy metabolism. (Wikipedia) Cardiolipin biosynthesis occurs mainly in the mitochondria, but there also exists an alternative synthesis route for CDP-diacylglycerol that takes place in the endoplasmic reticulum. This second route may supplement this pathway. All membrane-localized enzymes are coloured dark green in the image. First, dihydroxyacetone phosphate (or glycerone phosphate) from glycolysis is used by the cytosolic enzyme glycerol-3-phosphate dehydrogenase [NAD(+)] to synthesize sn-glycerol 3-phosphate. Second, the mitochondrial outer membrane enzyme glycerol-3-phosphate acyltransferase esterifies an acyl-group to the sn-1 position of sn-glycerol 3-phosphate to form 1-acyl-sn-glycerol 3-phosphate (lysophosphatidic acid or LPA). Third, the enzyme 1-acyl-sn-glycerol-3-phosphate acyltransferase converts LPA into phosphatidic acid (PA or 1,2-diacyl-sn-glycerol 3-phosphate) by esterifying an acyl-group to the sn-2 position of the glycerol backbone. PA is then transferred to the inner mitochondrial membrane to continue cardiolipin synthesis. Fourth, magnesium-dependent phosphatidate cytidylyltransferase catalyzes the conversion of PA into CDP-diacylglycerol. Fifth, CDP-diacylglycerol--glycerol-3-phosphate 3-phosphatidyltransferase synthesizes phosphatidylglycerophosphate (PGP). Sixth, phosphatidylglycerophosphatase and protein-tyrosine phosphatase dephosphorylates PGP to form phosphatidylglycerol (PG). Last, cardiolipin synthase catalyzes the synthesis of cardiolipin by transferring a phosphatidyl group from a second CDP-diacylglycerol to PG. It requires a divalent metal cation cofactor.

## Proteins
Phosphatidate cytidylyltransferase 2 (CDS2, O95674); Cardiolipin synthase (CRLS1, Q9UJA2); CDP-diacylglycerol--glycerol-3-phosphate 3-phosphatidyltransferase, mitochondrial (PGS1, Q32NB8); Glycerol-3-phosphate acyltransferase 1, mitochondrial (GPAM, Q9HCL2); Glycerol-3-phosphate dehydrogenase [NAD(+)], cytoplasmic (GPD1, P21695); Phosphatidylglycerophosphatase and protein-tyrosine phosphatase 1 (PTPMT1, Q8WUK0); 1-acyl-sn-glycerol-3-phosphate acyltransferase epsilon (AGPAT5, Q9NUQ2)

## Metabolites
CDP-DG(16:1(9Z)/16:1(9Z)); CDP-DG(18:1(11Z)/22:6(4Z,7Z,10Z,13Z,16Z,19Z)); CL(16:1(9Z)/16:1(9Z)/18:1(11Z)/22:6(4Z,7Z,10Z,13Z,16Z,19Z)); Coenzyme A; Cytidine monophosphate; Cytidine triphosphate; Dihydroxyacetone phosphate; Glycerol 3-phosphate; Hydrogen Ion; LPA(16:1(9Z)/0:0); NAD; NADH; PA(16:1(9Z)/16:1(9Z)); PG(16:1(9Z)/16:1(9Z)); PGP(16:1(9Z)/16:1(9Z)); Palmitoleyl-CoA; Phosphate; Pyrophosphate; Water

## Reactions
1. NADH + Dihydroxyacetone phosphate + Hydrogen Ion => NAD + Glycerol 3-phosphate; catalysed by Glycerol-3-phosphate dehydrogenase [NAD(+)], cytoplasmic (GPD1)
2. Palmitoleyl-CoA + Glycerol 3-phosphate => Coenzyme A + LPA(16:1(9Z)/0:0); catalysed by Glycerol-3-phosphate acyltransferase 1, mitochondrial (GPAM)
3. LPA(16:1(9Z)/0:0) + Palmitoleyl-CoA => Coenzyme A + PA(16:1(9Z)/16:1(9Z)); catalysed by 1-acyl-sn-glycerol-3-phosphate acyltransferase epsilon (AGPAT5)
4. Cytidine triphosphate + PA(16:1(9Z)/16:1(9Z)) => CDP-DG(16:1(9Z)/16:1(9Z)) + Pyrophosphate; catalysed by Phosphatidate cytidylyltransferase 2 (CDS2); EC 2.7.7.41
5. CDP-DG(16:1(9Z)/16:1(9Z)) + Glycerol 3-phosphate => Cytidine monophosphate + PGP(16:1(9Z)/16:1(9Z)); catalysed by CDP-diacylglycerol--glycerol-3-phosphate 3-phosphatidyltransferase, mitochondrial (PGS1); EC 2.7.8.5
6. PGP(16:1(9Z)/16:1(9Z)) + Water => PG(16:1(9Z)/16:1(9Z)) + Phosphate; catalysed by Phosphatidylglycerophosphatase and protein-tyrosine phosphatase 1 (PTPMT1)
7. CDP-DG(18:1(11Z)/22:6(4Z,7Z,10Z,13Z,16Z,19Z)) + PG(16:1(9Z)/16:1(9Z)) => Cytidine monophosphate + CL(16:1(9Z)/16:1(9Z)/18:1(11Z)/22:6(4Z,7Z,10Z,13Z,16Z,19Z)); catalysed by Cardiolipin synthase (CRLS1)

## Linked pathways
Glycolysis via Dihydroxyacetone phosphate

## References
PMID 16678169, PMID 21173190, PMID 22409430, PMID 18238778, PMID 16460752, PMID 24549054, PMID 7772607, PMID 14702039, PMID 17974005